Butirosin and neomycin biosynthesis in Pyrolobus fumarii (strain DSM 11204 / 1A)
Subsystem of Path2Models BMID000000140676, a genome-scale metabolic model of Pyrolobus fumarii (strain DSM 11204 / 1A). It holds 1 reaction and 1 gene.
The model assigns no subsystems; reactions are grouped by the KEGG pathway of their KEGG reaction, so a group may be only a fragment of its pathway. Arrows are two-way because the pipeline did not curate directions.

- 2 H(+) + flavin mononucleotide + NADPH <=> FMNH2 + NADP(+) in the intracellular. FMNH2:NADP+ oxidoreductase (EC 1.5.1.-, 1.5.1.29, 1.5.1.38, 1.5.1.39), encoded by MetaCyc_GHUY_1110_MONOMER.